Recon2.2_FBC_trimmed_final (PhysiCelldFBA/dfba_sbml_models): Squalene and cholesterol synthesis
Organism: an organism or community that the file does not name
4 reactions and 4 genes.
The model file names no subsystems; reactions are grouped by the subsystem or pathway that their identifiers have in BiGG, VMH, KEGG or MetaCyc, so a group may be only a fragment of its pathway.

- desmosterol + H+ + NADPH(4-) → cholesterol + NADP(3-) in the endoplasmic reticulum. Desmosterol reductase, encoded by HGNC_2859.
- ATP(4-) + (R)-mevalonate → (R)-5-phosphonatomevalonate(3-) + ADP(3-) + H+ in the cytoplasm. mevalonate kinase (atp) cytosol, encoded by HGNC_7530.
- (R)-5-phosphonatomevalonate(3-) + ATP(4-) → (R)-5-diphosphomevalonic acid + ADP(3-) in the cytoplasm. phosphomevalonate kinase, cytosol, encoded by HGNC_9141.
- (R)-5-diphosphomevalonic acid + ATP(4-) → ADP(3-) + CO2 + isopentenyl diphosphate(3-) + phosphate in the cytoplasm. diphosphomevalonate decarboxylase, cytosol, encoded by HGNC_7529.

Genes: HGNC_7529, HGNC_2859, HGNC_7530, HGNC_9141